# Cardiolipin Biosynthesis CL(22:6(4Z,7Z,10Z,13Z,16Z,19Z)/14:0/18:0/16:1(9Z)) (SMP0229981)

Organism: Homo sapiens
Category: Metabolite Pathway / Metabolic

## Reactions among these elements
1. Dihydroxyacetone phosphate + NADH => Glycerol 3-phosphate + NAD; catalysed by Glycerol-3-phosphate dehydrogenase [NAD(+)], cytoplasmic (GPD1)
2. Docosahexaenoyl-CoA + Glycerol 3-phosphate => Coenzyme A + LysoPA(22:6(4Z,7Z,10Z,13Z,16Z,19Z)/0:0); catalysed by Glycerol-3-phosphate acyltransferase (GPAM)

## Proteins
Glycerol-3-phosphate dehydrogenase [NAD(+)], cytoplasmic (GPD1, P21695); 1-Acyl-sn-glycerol-3-phosphate acyltransferase epsilon (AGPAT5, Q9NUQ2); Phosphatidate cytidylyltransferase 2 (CDS2, O95674); CDP-diacylglycerol--glycerol-3-phosphate 3-phosphatidyltransferase, mitochondrial (PGS1, Q32NB8); Phosphatidylglycerophosphatase and protein-tyrosine phosphatase 1 (PTPMT1, Q8WUK0); Cardiolipin synthase (CRLS1, Q9UJA2); Glycerol-3-phosphate acyltransferase

## Genes in the diagram
GPAM

## Metabolites
CDP-DG(18:0/16:1(9Z)); Coenzyme A; Cytidine monophosphate; Cytidine triphosphate; Dihydroxyacetone phosphate; Docosahexaenoyl-CoA; Glycerol 3-phosphate; Hydrogen Ion; LysoPA(22:6(4Z,7Z,10Z,13Z,16Z,19Z)/0:0); NAD; NADH; PA(22:6(4Z,7Z,10Z,13Z,16Z,19Z)/14:0); PG(16:0/16:0); Phosphate; Pyrophosphate; Tetradecanoyl-CoA ; Water

## Description
Cardiolipin (CL) is an important component of the inner mitochondrial membrane where it constitutes about 20% of the total lipid composition. It is essential for the optimal function of numerous enzymes that are involved in mitochondrial energy metabolism (Wikipedia). Cardiolipin biosynthesis occurs mainly in the mitochondria, but there also exists an alternative synthesis route for CDP-diacylglycerol that takes place in the endoplasmic reticulum. This second route may supplement this pathway. All membrane-localized enzymes are coloured dark green in the image. First, dihydroxyacetone phosphate (or glycerone phosphate) from glycolysis is used by the cytosolic enzyme glycerol-3-phosphate dehydrogenase [NAD(+)] to synthesize sn-glycerol 3-phosphate. Second, the mitochondrial outer membrane enzyme glycerol-3-phosphate acyltransferase esterifies an acyl-group to the sn-1 position of sn-glycerol 3-phosphate to form 1-acyl-sn-glycerol 3-phosphate (lysophosphatidic acid or LPA). Third, the enzyme 1-acyl-sn-glycerol-3-phosphate acyltransferase converts LPA into phosphatidic acid (PA or 1,2-diacyl-sn-glycerol 3-phosphate) by esterifying an acyl-group to the sn-2 position of the glycerol backbone. PA is then transferred to the inner mitochondrial membrane to continue cardiolipin synthesis. Fourth, magnesium-dependent phosphatidate cytidylyltransferase catalyzes the conversion of PA into CDP-diacylglycerol. Fifth, CDP-diacylglycerol--glycerol-3-phosphate 3-phosphatidyltransferase synthesizes phosphatidylglycerophosphate (PGP). Sixth, phosphatidylglycerophosphatase and protein-tyrosine phosphatase dephosphorylates PGP to form phosphatidylglycerol (PG). Last, cardiolipin synthase catalyzes the synthesis of cardiolipin by transferring a phosphatidyl group from a second CDP-diacylglycerol to PG. It requires a divalent metal cation cofactor.

## References
PMID 16678169, PMID 21173190, PMID 22409430, PMID 16460752, PMID 24549054, PMID 7772607, PMID 14702039, PMID 17974005